One subsystem of 1496.6058.PATRIC.KEGGprot.bhi (csbl/cdifficile_diet_interactions), a genome-scale metabolic model of an organism or community that the file does not name: 18 reactions and 70 genes.
The model file names no subsystems; reactions are grouped by the subsystem or pathway that their identifiers have in BiGG, VMH, KEGG or MetaCyc, so a group may be only a fragment of its pathway.
The model names genes by KEGG entries, such as abae:CL176_08740. These are probably homologs, not this organism's own genes.

1. Protein-N(pai)-phosphohistidine:sugar N(pai)-phosphotransferase, EC 2.7.1.69
   beta-D-Mannose + Protein N-pros-phosphohistidine <=> D-mannose-6-phosphate + Protein histidine  (cytosol)
   Genes: abae:CL176_08740 or bcl:ABC4073 or cdf:CD630_30700 or tep:TepRe1_1697 or lca:LSEI_2776 or cdf:CD630_10740 or lcs:LCBD_0389 or cdf:CD630_02840 or lalw:BTM29_03550 or cdc:CD196_0451 or bcoa:BF29_3047 or cdf:CD630_32780 or tto:Thethe_01739 or lzh:D1B17_12095 or cdf:CD630_04930 or cdf:CD630_04910 or cdf:CD630_30690 or cdf:CD630_30670 or pdc:CDIF630_03351 or cdf:CD630_32770

2. D-mannose-6-phosphate aldose-ketose-isomerase, EC 5.3.1.8
   D-mannose-6-phosphate <=> 6-O-phosphonato-beta-D-fructofuranose  (cytosol)
   Genes: pyn:PNA2_1456 or cdf:CD630_24910

3. Diphosphate:Beta-D-Fructose-6-Phosphate 1-Phosphotransferase, EC 2.7.1.90
   6-O-phosphonato-beta-D-fructofuranose + PPi <=> Phosphate + 1,6-di-O-phosphonato-beta-D-fructofuranose + H+  (cytosol)
   Genes: cdf:CD630_31100

4. D-Mannitol-1-Phosphate:Nad+ 5-Oxidoreductase, EC 1.1.1.140
   NAD + D-mannitol-1-phosphate <=> NADH + H+ + 6-O-phosphonato-beta-D-fructofuranose  (cytosol)
   Genes: cdf:CD630_23310

5. ATP:D-fructose 6-phosphotransferase, EC 2.7.1.1, 2.7.1.4
   ATP + D-Fructose <=> ADP + H+ + 6-O-phosphonato-beta-D-fructofuranose  (cytosol)
   Genes: cdc:CD196_1726

6. D-Mannose 6-phosphate 1,6-phosphomutase, EC 5.4.2.8
   D-Mannose1-phosphate <=> D-mannose-6-phosphate  (cytosol)
   Genes: lmf:LMOf2365_1901

7. Protein-N(pai)-phosphohistidine:sugar N(pai)-phosphotransferase, EC 2.7.1.69
   D-Fructose + Protein N-pros-phosphohistidine <=> D-fructose-1-phosphate + Protein histidine  (cytosol)
   Genes: cdf:CD630_25670 or gwc:GWCH70_3394 or puf:UFO1_3332 or cdc:CD196_2867 or cdc:CD196_2334 or tep:TepRe1_2251 or hli:HLI_15845 or pdc:CDIF630_03417 or tit:Thit_2024 or cdf:CD630_02060 or cbk:CLL_A2126 or far:ABE41_017920 or cdc:CD196_2124 or cdf:CD630_30140 or pdc:CDIF630_03298 or cdf:CD630_31340 or cdc:CD196_2804 or cdf:CD630_25660 or roc:HF520_02025 or bpu:BPUM_0217

8. D-Fructose 1-phosphate D-glyceraldehyde-3-phosphate-lyase, EC 4.1.2.13
   D-fructose-1-phosphate <=> D-Glyceraldehyde + Glycerone-phosphate  (cytosol)
   Genes: cdf:CD630_31350 or cdc:CD196_0388

9. L-Fuculose-1-Phosphate Lactaldehyde-Lyase, EC 4.1.2.17
   L-Fuculose1-phosphate <=> L-Lactaldehyde + Glycerone-phosphate  (cytosol)
   Genes: cdf:CD630_00450 or cdf:CD630_22770

10. Fructose-1-Phosphate Kinase, EC 2.7.1.56
   ATP + D-fructose-1-phosphate <=> ADP + H+ + D-fructose-1,6-bisphosphate  (cytosol)
   Genes: cdc:CD196_2125

11. Protein-N(pai)-phosphohistidine:sugar N(pai)-phosphotransferase, EC 2.7.1.69
   D-Mannitol + Protein N-pros-phosphohistidine <=> 1-O-phosphonato-D-mannitol + Protein histidine  (cytosol)
   Genes: cdc:CD196_2177 or cdf:CD630_23320 or esx:ESOMN_v1c03080 or dat:HRM2_08670

12. Protein-N(pai)-phosphohistidine:sugar N(pai)-phosphotransferase, EC 2.7.1.69
   Sorbitol + Protein N-pros-phosphohistidine <=> D-mannitol-1-phosphate + Protein histidine  (cytosol)
   Genes: cdf:CD630_24170 or cdf:CD630_24140 or cdf:CD630_24180

13. Protein-N(pai)-phosphohistidine:sugar N(pai)-phosphotransferase, EC 2.7.1.69
   L-Sorbose + Protein N-pros-phosphohistidine <=> L-Sorbose 1P + Protein histidine  (cytosol)
   Genes: cdy:F3K33_23370

14. L-fucose:NAD+ 1-oxidoreductase, EC 1.1.1.122
   L-Fucose + NAD <=> L-Fucono-1,5-lactone + NADH + H+  (cytosol)
   Genes: rxy:Rxyl_3006

15. Mannose-1-Phosphate Guanylyltransferase, EC 2.7.7.13
   D-Mannose1-phosphate + GTP => GDP-mannose + PPi  (cytosol)
   Genes: pyn:PNA2_1456 or cdf:CD630_27790 or ful:C4N20_04100

16. D-Allose-6-Phosphate Aldose-Ketose-Isomerase, EC 5.3.1.-
   D-Allose 6-phosphate <=> Allulose 6-phosphate  (cytosol)
   Genes: cdf:CD630_23200 or hor:Hore_17930 or cdf:CD630_34800

17. alpha-D-Glucose aldose-ketose-isomerase, EC 5.3.1.5
   ALPHA-D-GLUCOSE <=> D-Fructose  (cytosol)
   Genes: cdf:CD630_30640

18. D-Glucitol:NAD+ 2-oxidoreductase, EC 1.1.1.124, 1.1.1.138, 1.1.1.14
   NAD + Sorbitol <=> NADH + H+ + D-Fructose  (cytosol)
   Genes: cdf:CD630_23230 or cdc:CD196_2134 or cdf:CD630_04900 or cdf:CD630_23240

Genes: cdf:CD630_31100, abae:CL176_08740, bcl:ABC4073, cdf:CD630_30700, tep:TepRe1_1697, lca:LSEI_2776, cdf:CD630_10740, lcs:LCBD_0389, cdf:CD630_02840, lalw:BTM29_03550, cdc:CD196_0451, bcoa:BF29_3047, cdf:CD630_32780, tto:Thethe_01739, lzh:D1B17_12095, cdf:CD630_04930, cdf:CD630_04910, cdf:CD630_30690, cdf:CD630_30670, pdc:CDIF630_03351, cdf:CD630_32770, cdf:CD630_25670, gwc:GWCH70_3394, puf:UFO1_3332, cdc:CD196_2867, cdc:CD196_2334, tep:TepRe1_2251, hli:HLI_15845, pdc:CDIF630_03417, tit:Thit_2024, cdf:CD630_02060, cbk:CLL_A2126, far:ABE41_017920, cdc:CD196_2124, cdf:CD630_30140, pdc:CDIF630_03298, cdf:CD630_31340, cdc:CD196_2804, cdf:CD630_25660, roc:HF520_02025, bpu:BPUM_0217, rxy:Rxyl_3006, cdc:CD196_2177, cdf:CD630_23320, esx:ESOMN_v1c03080, dat:HRM2_08670, pyn:PNA2_1456, cdf:CD630_27790, ful:C4N20_04100, cdf:CD630_24910, cdf:CD630_00450, cdf:CD630_22770, cdf:CD630_23200, hor:Hore_17930, cdf:CD630_34800, cdf:CD630_24170, cdf:CD630_24140, cdf:CD630_24180, cdf:CD630_31350, cdc:CD196_0388, cdf:CD630_30640, cdf:CD630_23230, cdc:CD196_2134, cdf:CD630_04900, cdf:CD630_23240, cdc:CD196_2125, cdf:CD630_23310, cdc:CD196_1726, cdy:F3K33_23370, lmf:LMOf2365_1901

Subsystem: Fructose and mannose metabolism